SRR9219813.asm1 (Gibbons-Lab/2021_microbiome_course_data): Purine metabolism
Organism: an organism or community that the file does not name
14 reactions and 9 genes.
The model file names no subsystems; reactions are grouped by the subsystem or pathway that their identifiers have in BiGG, VMH, KEGG or MetaCyc, so a group may be only a fragment of its pathway.

1. DGTP:pyruvate 2-O-phosphotransferase, cytosol, EC 2.7.1.40
   DGDP + H+ + Phosphoenolpyruvate => DGTP + Pyruvate  (cytosol)
   Genes: k141_37_28

2. ANTDR
   ATP + Reduced FMN => DATP + FMN C17H19N4O9P + H2O  (cytosol)
   Genes: k141_40_118

3. AP3S
   ADP + ATP + 4 H+ => P1,P3-Bis(5-adenosyl) triphosphate + Diphosphate  (cytosol)
   Genes: k141_16_1

4. TPHAP
   H2O + P1,P3-Bis(5-adenosyl) triphosphate => ADP + AMP + 5 H+  (cytosol)

5. Deoxyadenosine kinase, EC 2.7.1.145, 2.7.1.74, 2.7.1.76
   ATP + Deoxyadenosine => ADP + DAMP + H+  (cytosol)
   Genes: k141_10_61

6. Deoxyguanosine kinase, EC 2.7.1.113, 2.7.1.145, 2.7.1.74
   ATP + Deoxyguanosine => ADP + DGMP + H+  (cytosol)
   Genes: k141_10_61 or k141_16_31

7. GDPDPKE
   ATP + GTP + 6 H+ => AMP + PppGpp  (cytosol)
   Genes: k141_62_44 or k141_67_63

8. GDTPR
   H2O + PppGpp => 8 H+ + Phosphate + Guanosine 3',5'-bis(diphosphate)  (cytosol)
   Genes: k141_62_44

9. PPGPPDPE
   H2O + PppGpp => GTP + 7 H+ + Diphosphate  (cytosol)
   Genes: k141_67_63

10. Ribosylpyrimidine nucleosidase, EC 3.2.2.1, 3.2.2.8
   Guanosine + H2O => Guanine + D-Ribose  (cytosol)
   Genes: k141_49_55

11. Nucleoside diphosphate kinase  ATPIDP, EC 2.7.4.6
   ATP + IDP <=> ADP + ITP  (cytosol)
   Genes: k141_24_7

12. R1PI
   2-Deoxy-D-ribose 1-phosphate + 2 H+ <=> 2-deoxy-alpha-D-ribose 1-phosphate  (cytosol)

13. RNTR2_2
   Reduced FMN + GTP => DGTP + FMN C17H19N4O9P + H2O  (cytosol)
   Genes: k141_40_118

14. DATP:pyruvate O2-phosphotransferase Purine metabolism EC:2.7.1.40
   DADP + H+ + Phosphoenolpyruvate => DATP + Pyruvate  (cytosol)
   Genes: k141_37_28